AGORA2 Enterobacter aerogenes KCTC 2190: Reactions with no subsystem
Organism: Enterobacter aerogenes KCTC 2190
26 reactions and 8 genes.

1. ATP synthase (four protons for one ATP), periplasmatic
   ADP [cytosol] + 4 H+ [periplasm] + phosphate [cytosol] → ATP [cytosol] + H2O [cytosol] + 3 H+ [cytosol]

2. cytochrome oxidase bd (ubiquinol-8: 2 protons), periplasmatic
   2 H+ [cytosol] + 0.5 O2 [cytosol] + Ubiquinol-8 [cytosol] → H2O [cytosol] + 2 H+ [periplasm] + Ubiquinone-8 [cytosol]

3. formate dehydrogenase (quinone-8: 2 protons), periplasmatic
   Formate [cytosol] + 3 H+ [cytosol] + Ubiquinone-8 [cytosol] → CO2 [cytosol] + 2 H+ [periplasm] + Ubiquinol-8 [cytosol]

4. FMNH2-dependent monooxygenase, EC 1.14.14.5
   Reduced FMN + Isethionic acid + O2 → FMN + glycolaldehyde + H2O + H+ + Sulfite  (cytosol)
   Genes: g.55.peg.2414 or g.55.peg.2140

5. FMNH2-dependent monooxygenase (methanesulfonate), EC 1.14.14.34, 1.14.14.5, 1.14.14.
   Reduced FMN + methanesulfonate + O2 → formaldehyde + FMN + H2O + H+ + Sulfite  (cytosol)
   Genes: g.55.peg.2414 or g.55.peg.2140

6. FMNH2-dependent monooxygenase (ethanesulfonate)
   ethanesulfonate + Reduced FMN + O2 → Acetaldehyde + FMN + H2O + H+ + Sulfite  (cytosol)
   Genes: g.55.peg.2414 or g.55.peg.2140

7. FMNH2-dependent monooxygenase (butanesulfonate), EC 1.14.14.5
   butanesulfonate + Reduced FMN + O2 → Butanal + FMN + H2O + H+ + Sulfite  (cytosol)
   Genes: g.55.peg.2140 or g.55.peg.2414

8. FMN-dependent monooxygenase (hexanesulfonate)
   Reduced FMN + hexanesulfonate + O2 → FMN + H2O + H+ + hexanal + Sulfite  (cytosol)
   Genes: g.55.peg.2414 or g.55.peg.2140

9. FMNH2-dependent monooxygenase (sulfoacetate)
   Reduced FMN + O2 + sulfoacetate → FMN + glyoxylate + H2O + H+ + Sulfite  (cytosol)
   Genes: g.55.peg.2414 or g.55.peg.2140

10. Fe2 NAD oxidoreductase
   2 Fe2+ + H+ + NAD+ ⇌ 2 Fe3+ + NADH  (cytosol)
   Genes: g.55.peg.2305

11. biomass389
   0.0030965 10-Formyltetrahydrofolate + 0.0030965 2-Demethylmenaquinone 8 + 0.0030965 5-Methyltetrahydrofolate + 0.0030965 acyl carrier protein + 0.025011 Peptidoglycan polymer (n subunits) + 0.0030965 Adenosylcobalamin + 0.42793 L-alanine + 0.0030965 S-Adenosyl-L-methionine + 0.2467 L-arginine + 0.20083 L-asparagine + 0.20083 L-aspartate + 40.1102 ATP + 0.0030965 calcium(2+) + 0.0030965 Chloride + 0.010648 cardiolipin (tetraoctadecanoyl, n-C18:0) + 0.010648 cardiolipin (14-methyl-hexadecanoyl, anteiso-C17) + 0.010648 cardiolipin (15-methyl-hexadecanoyl, iso-C17) + 0.0030965 CoA + 0.0030965 Co2+ + 0.025011 core oligosaccharide lipid A + 0.084104 CTP + 0.0030965 Cu2+ + 0.076146 L-cysteine + 0.014467 dATP + 0.017573 dCTP + 0.017573 dGTP + DNA replication + 0.02504 dTDP-L-rhamnose + 0.014467 dTTP + 0.0030965 FAD + 0.0030965 Fe2+ + 0.0030965 Fe3+ + 0.21909 L-glutamine + 0.21909 L-glutamate + 0.50987 Glycine + 0.0030965 Reduced glutathione + 0.13541 GTP + 35.5403 H2O + 0.079264 L-histidine + 0.2418 L-isoleucine + 0.0030965 potassium + 0.02504 KDO(2)-lipid IV(A) with laurate + 0.37539 L-leucine + 0.28544 L-lysine + 0.1278 L-methionine + 0.0030965 magnesium + 0.0030965 Mn2+ + 0.0030965 Menaquinone 8 + 0.0030965 NAD+ + 0.0030965 NADP+ + 0.010648 phosphatidylethanolamine (dioctadecanoyl, n-C18:0) + 0.010648 Phosphatidylethanolamine (14-methyl-hexadecanoyl, anteiso-C17) + 0.010648 Phosphatidylethanolamine (15-methyl-hexadecanoyl, iso-C17) + 0.010648 Phosphatidylglycerol (dioctadecanoyl, n-C18:0) + 0.010648 Phosphatidylglycerol (14-methyl-hexadecanoyl, anteiso-C17) + 0.010648 Phosphatidylglycerol (15-methyl-hexadecanoyl, iso-C17) + 0.15452 L-phenylalanine + 0.0030965 Protoheme + 0.18435 L-proline + Protein biosynthesis + 0.0030965 Putrescine + 0.0030965 Pyridoxal 5-phosphate + 0.0030965 Ubiquinone-8 + 0.0030965 Riboflavin + RNA transcription + 0.17946 L-serine + 0.0030965 Siroheme + 0.0030965 sulfate + 0.0030965 Spermidine + 0.0030965 5,6,7,8-Tetrahydrofolate + 0.0030965 Thiamine diphosphate + 0.21107 L-threonine + 0.047202 L-tryptophan + 0.12068 L-tyrosine + 0.025011 Undecaprenyl diphosphate + 0.090832 UTP + 0.35223 L-valine + 0.0030965 Zinc → 0.025011 Peptidoglycan polymer (n-1 subunits) + 40 ADP + 0.0030965 apoprotein + Produced biomass + 0.0030965 Cobinamide + 0.0030965 5,6-Dimethylbenzimidazole + 40 H+ + 39.9969 phosphate + 0.4846 Diphosphate  (cytosol)

12. flavin reductase (NAD), EC 1.5.1.36, 1.5.1.41
   H+ + NADH + Riboflavin → NAD+ + Reduced riboflavin  (cytosol)
   Genes: g.55.peg.1292

13. frdo, EC 1.18.1.2
   Reduced ferredoxin + NADP+ → Oxidized ferredoxin + H+ + NADPH  (cytosol)
   Genes: g.55.peg.898

14. hydrogenase (ubiquinone-8: 2 protons), periplasmatic
   Hydrogen [cytosol] + 2 H+ [cytosol] + Ubiquinone-8 [cytosol] → 2 H+ [periplasm] + Ubiquinol-8 [cytosol]

15. NADH dehydrogenase (ubiquinone-8 ), EC 1.6.5.3
   H+ + NADH + Ubiquinone-8 → NAD+ + Ubiquinol-8  (cytosol)
   Genes: g.55.peg.502 or g.55.peg.1880 or g.55.peg.2770

16. NADH dehydrogenase (ubiquinone-8 & 3.5 protons), periplasmatic
   4.5 H+ [cytosol] + NADH [cytosol] + Ubiquinone-8 [cytosol] → 3.5 H+ [periplasm] + NAD+ [cytosol] + Ubiquinol-8 [cytosol]

17. Nitrate reductase (Ubiquinol-8), periplasmatic
   2 H+ [cytosol] + Nitrate [cytosol] + Ubiquinol-8 [cytosol] → H2O [cytosol] + 2 H+ [periplasm] + Nitrite [cytosol] + Ubiquinone-8 [cytosol]

18. Cytochrome oxidase, proton pump (Menaquinol), periplasmatic
   4 H+ [cytosol] + Menaquinol 8 [cytosol] + 0.5 O2 [cytosol] → H2O [cytosol] + 4 H+ [periplasm] + Menaquinone 8 [cytosol]

19. NADH dehydrogenase (menaquinone-8 & 0 protons), EC 1.6.5.3
   H+ + Menaquinone 8 + NADH → Menaquinol 8 + NAD+  (cytosol)
   Genes: g.55.peg.502 or g.55.peg.1880 or g.55.peg.2770

20. cytochrome oxidase bd (menaquinol-8: 2 protons), periplasmatic
   2 H+ [cytosol] + Menaquinol 8 [cytosol] + 0.5 O2 [cytosol] → H2O [cytosol] + 2 H+ [periplasm] + Menaquinone 8 [cytosol]

21. Dimethyl sulfoxide reductase (Menaquinol), periplasmatic
   Dimethyl sulfoxide [periplasm] + Menaquinol 8 [cytosol] → Dimethyl sulfide [periplasm] + H2O [periplasm] + Menaquinone 8 [cytosol]

22. Nitrate reductase (Menaquinol-8), periplasmatic
   2 H+ [cytosol] + Menaquinol 8 [cytosol] + Nitrate [cytosol] → H2O [cytosol] + 2 H+ [periplasm] + Menaquinone 8 [cytosol] + Nitrite [cytosol]

23. Trimethylamine N-oxide reductase menaquinol 8 (extracellular) irreversible, periplasmatic
   H+ [periplasm] + Menaquinol 8 [cytosol] + Trimethylamine N-oxide [periplasm] → H2O [periplasm] + Menaquinone 8 [cytosol] + trimethylamine [periplasm]

24. Trimethylamine N-oxide reductase demethylmenaquinol 8 (extracellular), periplasmatic
   2-Demethylmenaquinol 8 [cytosol] + H+ [periplasm] + Trimethylamine N-oxide [periplasm] ⇌ 2-Demethylmenaquinone 8 [cytosol] + H2O [periplasm] + trimethylamine [periplasm]

25. NADH dehydrogenase (demethylmenaquinone-8 & 0 protons), EC 1.6.5.3
   2-Demethylmenaquinone 8 + H+ + NADH → 2-Demethylmenaquinol 8 + NAD+  (cytosol)
   Genes: g.55.peg.1880 or g.55.peg.2770 or g.55.peg.502

26. Dimethyl sulfoxide reductase (2-demethylmenaquinone), periplasmatic
   2-Demethylmenaquinol 8 [cytosol] + Dimethyl sulfoxide [periplasm] → 2-Demethylmenaquinone 8 [cytosol] + Dimethyl sulfide [periplasm] + H2O [periplasm]